Cardiolipin Biosynthesis CL(i-13:0/18:2(9Z,11Z)/a-25:0/i-15:0)[rac] (SMP0407569)

Organism: Mus musculus
Category: Metabolite Pathway / Metabolic

Description:
Cardiolipin (CL) is an important component of the inner mitochondrial membrane where it constitutes about 20% of the total lipid composition. It is essential for the optimal function of numerous enzymes that are involved in mitochondrial energy metabolism (Wikipedia). Cardiolipin biosynthesis occurs mainly in the mitochondria, but there also exists an alternative synthesis route for CDP-diacylglycerol that takes place in the endoplasmic reticulum. This second route may supplement this pathway. All membrane-localized enzymes are coloured dark green in the image. First, dihydroxyacetone phosphate (or glycerone phosphate) from glycolysis is used by the cytosolic enzyme glycerol-3-phosphate dehydrogenase [NAD(+)] to synthesize sn-glycerol 3-phosphate. Second, the mitochondrial outer membrane enzyme glycerol-3-phosphate acyltransferase esterifies an acyl-group to the sn-1 position of sn-glycerol 3-phosphate to form 1-acyl-sn-glycerol 3-phosphate (lysophosphatidic acid or LPA). Third, the enzyme 1-acyl-sn-glycerol-3-phosphate acyltransferase converts LPA into phosphatidic acid (PA or 1,2-diacyl-sn-glycerol 3-phosphate) by esterifying an acyl-group to the sn-2 position of the glycerol backbone. PA is then transferred to the inner mitochondrial membrane to continue cardiolipin synthesis. Fourth, magnesium-dependent phosphatidate cytidylyltransferase catalyzes the conversion of PA into CDP-diacylglycerol. Fifth, CDP-diacylglycerol--glycerol-3-phosphate 3-phosphatidyltransferase synthesizes phosphatidylglycerophosphate (PGP). Sixth, phosphatidylglycerophosphatase and protein-tyrosine phosphatase dephosphorylates PGP to form phosphatidylglycerol (PG). Last, cardiolipin synthase catalyzes the synthesis of cardiolipin by transferring a phosphatidyl group from a second CDP-diacylglycerol to PG. It requires a divalent metal cation cofactor.

References:
PMID 3027100, PMID 3755721, PMID 3015943, PMID 1721057, PMID 16682971, PMID 16141072